One subsystem of B3R10 (sirno/niche_expansion_data), a genome-scale metabolic model of an organism or community that the file does not name: 39 reactions and 32 genes.
The model file names no subsystems; reactions are grouped by the subsystem or pathway that their identifiers have in BiGG, VMH, KEGG or MetaCyc, so a group may be only a fragment of its pathway.

- Arsenate + 2 Reduced glutathione => Arsenite + Oxidized glutathione + H2O in the cytosol. Arsenate reductase (EC 1.20.4.1), encoded by SEED_fig_6666666_304745_peg_20.
- Calcium [cytosol] + Sodium [periplasm] <=> Sodium [cytosol] + Calcium [periplasm]. Calcium / sodium antiporter (1:1), encoded by SEED_fig_6666666_304745_peg_2011.
- H+ [cytosol] + 2 Chloride [periplasm] => 2 Chloride [cytosol] + H+ [periplasm]. Chloride transport out via proton antiport (2:1) (periplasm), encoded by SEED_fig_6666666_304745_peg_1328.
- Cu2+ [periplasm] => Cu2+ [cytosol]. Copper transport in via permease (no H+), no gene assigned.
- Butanesulfonate + Reduced FMN + O2 => Butanal + FMN + H+ + H2O + Sulfite in the cytosol. FMNH2-dependent monooxygenase (butanesulfonate) (EC 1.14.14.5), no gene assigned.
- ATP [cytosol] + H2O [cytosol] + Fe3+ [periplasm] => ADP [cytosol] + Fe3+ [cytosol] + H+ [cytosol] + Phosphate [cytosol]. Iron (III) transport via ABC system (periplasm to cytoplasm) (EC 3.6.3.30), encoded by (SEED_fig_6666666_304745_peg_2511 and SEED_fig_6666666_304745_peg_2512) or (SEED_fig_6666666_304745_peg_2511 and SEED_fig_6666666_304745_peg_2512 and SEED_fig_6666666_304745_peg_2513).
- ATP [cytosol] + H2O [cytosol] + Fe(III)dicitrate [periplasm] => ADP [cytosol] + 2 Citrate [cytosol] + Fe3+ [cytosol] + H+ [cytosol] + Phosphate [cytosol]. Iron transport from ferric-dicitrate via ABC system (periplasm), encoded by SEED_fig_6666666_304745_peg_617.
- ATP [cytosol] + H2O [cytosol] + Fe-enterobactin [periplasm] => ADP [cytosol] + Fe-enterobactin [cytosol] + H+ [cytosol] + Phosphate [cytosol]. Fe-enterobactin transport via ABC system (periplasm) (EC 3.6.3.34), encoded by SEED_fig_6666666_304745_peg_617.
- 2 Fe-enterobactin + Reduced riboflavin => 2 Enterochelin + 2 Fe2+ + 2 H+ + Riboflavin in the cytosol. Fe-enterobactin reduction (Fe(III)-unloading), no gene assigned.
- Enterochelin [periplasm] + H+ [periplasm] => H+ [cytosol] + Enterochelin [extracellular space]. Enterochelin transport (secretion periplasm), encoded by SEED_fig_6666666_304745_peg_783.
- ATP [cytosol] + H2O [cytosol] + Magnesium [periplasm] => ADP [cytosol] + H+ [cytosol] + Magnesium [cytosol] + Phosphate [cytosol]. Magnesium (Mg+2) ABC transporter (ubtake, periplasm) (EC 3.6.3.2), encoded by SEED_fig_6666666_304745_peg_1793.
- Mn2+ [cytosol] + H+ [periplasm] => H+ [cytosol] + Mn2+ [periplasm]. Manganese (Mn+2) transport out via proton antiport (periplasm), encoded by SEED_fig_6666666_304745_peg_3403.
- ATP [cytosol] + H2O [cytosol] + Molybdate [periplasm] => ADP [cytosol] + H+ [cytosol] + Molybdate [cytosol] + Phosphate [cytosol]. Molybdate transport via ABC system (periplasm) (EC 3.6.3.29), encoded by SEED_fig_6666666_304745_peg_3543 or SEED_fig_6666666_304745_peg_3544 or SEED_fig_6666666_304745_peg_3993.
- 2 Sodium [cytosol] + 3 H+ [periplasm] => 3 H+ [cytosol] + 2 Sodium [periplasm]. Sodium proton antiporter (H:NA is 1.5) (periplasm), encoded by SEED_fig_6666666_304745_peg_3288.
- Sodium [cytosol] + 2 H+ [periplasm] => 2 H+ [cytosol] + Sodium [periplasm]. Sodium proton antiporter (H:NA is 2) (periplasm), encoded by SEED_fig_6666666_304745_peg_1798.
- Sodium [cytosol] + H+ [periplasm] => H+ [cytosol] + Sodium [periplasm]. Sodium transport out via proton antiport (cytoplasm to periplasm), encoded by SEED_fig_6666666_304745_peg_2434.
- Ammonium [periplasm] <=> Ammonium [cytosol]. Ammonia reversible transport (periplasm), spontaneous (no gene).
- O2 [periplasm] <=> O2 [cytosol]. O2 transport via diffusion (periplasm), spontaneous (no gene).
- ATP [cytosol] + H2O [cytosol] + Phosphate [periplasm] => ADP [cytosol] + H+ [cytosol] + 2 Phosphate [cytosol]. Phosphate transport via ABC system (uptake, periplasm) (EC 3.6.3.27), encoded by SEED_fig_6666666_304745_peg_2084 and SEED_fig_6666666_304745_peg_2085 and SEED_fig_6666666_304745_peg_2086 and SEED_fig_6666666_304745_peg_2088.
- H+ [periplasm] + Salmochelin-S2-Fe-III [extracellular space] => H+ [cytosol] + Salmochelin-S2-Fe-III [periplasm]. Salmochelin s2 Fe III import, encoded by SEED_fig_6666666_304745_peg_2313.
- ATP [cytosol] + H2O [cytosol] + Salmochelin-S2-Fe-III [periplasm] => ADP [cytosol] + H+ [cytosol] + Phosphate [cytosol] + Salmochelin-S2-Fe-III [cytosol]. Salmochelin s2 Fe III transport via ABC system periplasm, encoded by SEED_fig_6666666_304745_peg_617 or (SEED_fig_6666666_304745_peg_1051 and SEED_fig_6666666_304745_peg_1053 and SEED_fig_6666666_304745_peg_1055).
- Reduced riboflavin + 2 Salmochelin-S2-Fe-III => 2 Fe2+ + 2 H+ + Riboflavin + 2 Salmochelin-S2 in the cytosol. Salmochelin s2 Fe III reduction and offloading, no gene assigned.
- H2O + Salmochelin-S2 => Salmochelin-S1 + Salmochelin-SX in the cytosol. Salmochelin s2 hydrolase, no gene assigned.
- H2O + Salmochelin-S1 => 2,3-dihydroxybenzoylserine + Salmochelin-SX in the cytosol. Salmochelin s1 hydrolase, no gene assigned.
- ATP [cytosol] + H2O [cytosol] + Salmochelin-S4-Fe-III [periplasm] => ADP [cytosol] + H+ [cytosol] + Phosphate [cytosol] + Salmochelin-S4-Fe-III [cytosol]. Salmochelin S4 Fe III transport via ABC system periplasm, encoded by SEED_fig_6666666_304745_peg_617 or (SEED_fig_6666666_304745_peg_1051 and SEED_fig_6666666_304745_peg_1053 and SEED_fig_6666666_304745_peg_1055).
- Reduced riboflavin + 2 Salmochelin-S4-Fe-III => 2 Fe2+ + 2 H+ + Riboflavin + 2 Salmochelin-S4 in the cytosol. Salmochelin S4 Fe III reduction Fe III unloading, no gene assigned.
- H+ [periplasm] + Salmochelin-S4 [periplasm] => H+ [cytosol] + Salmochelin-S4 [extracellular space]. Salmochelin S4 transport secretion periplasm, no gene assigned.
- ATP [cytosol] + H2O [cytosol] + Sulfate [periplasm] => ADP [cytosol] + H+ [cytosol] + Phosphate [cytosol] + Sulfate [cytosol]. Sulfate transport via ABC system (periplasm) (EC 3.6.3.25), encoded by SEED_fig_6666666_304745_peg_3543 or SEED_fig_6666666_304745_peg_3993.
- ATP [cytosol] + H2O [cytosol] + Thiosulfate [periplasm] => ADP [cytosol] + H+ [cytosol] + Phosphate [cytosol] + Thiosulfate [cytosol]. Thiosulfate transport via ABC system (periplasm) (EC 3.6.3.25), encoded by SEED_fig_6666666_304745_peg_3993.
- Cadmium [cytosol] + H+ [periplasm] => H+ [cytosol] + Cadmium [periplasm]. Cadmium (Cd+2) transport out via proton antiport (periplasm), encoded by SEED_fig_6666666_304745_peg_3403.
- Cadmium [periplasm] => Cadmium [cytosol]. Cadmium (+2) transport in via permease (no H+), no gene assigned.
- ATP [cytosol] + H2O [cytosol] + Co2+ [periplasm] => ADP [cytosol] + Co2+ [cytosol] + H+ [cytosol] + Phosphate [cytosol]. Cobalt II transport via ABC system periplasm I, encoded by SEED_fig_6666666_304745_peg_3742.
- Co2+ [cytosol] + H+ [periplasm] => H+ [cytosol] + Co2+ [periplasm]. Cobalt (Co+2) transport out via proton antiport (periplasm), encoded by SEED_fig_6666666_304745_peg_3403.
- H+ [periplasm] + Potassium [periplasm] => H+ [cytosol] + Potassium [cytosol]. Potassium transport in via proton symport (periplasm), encoded by SEED_fig_6666666_304745_peg_1639 or SEED_fig_6666666_304745_peg_3469 or (SEED_fig_6666666_304745_peg_1600 and SEED_fig_6666666_304745_peg_1639) or (SEED_fig_6666666_304745_peg_1600 and SEED_fig_6666666_304745_peg_3469) or (SEED_fig_6666666_304745_peg_1639 and SEED_fig_6666666_304745_peg_3469) or (SEED_fig_6666666_304745_peg_1600 and SEED_fig_6666666_304745_peg_1639 and SEED_fig_6666666_304745_peg_3469).
- Potassium [cytosol] + H+ [periplasm] => H+ [cytosol] + Potassium [periplasm]. Potassium transport out via proton antiport (periplasm), encoded by SEED_fig_6666666_304745_peg_2345 or SEED_fig_6666666_304745_peg_2688 or SEED_fig_6666666_304745_peg_2846.
- Nickel [cytosol] + H+ [periplasm] => H+ [cytosol] + Nickel [periplasm]. Nickle (Ni+2) transport out via proton antiport (periplasm), encoded by SEED_fig_6666666_304745_peg_3403.
- ATP [cytosol] + H2O [cytosol] + Nickel [periplasm] => ADP [cytosol] + H+ [cytosol] + Nickel [cytosol] + Phosphate [cytosol]. Nickel transport via ABC system (uptake, periplasm) (EC 3.6.3.24), encoded by SEED_fig_6666666_304745_peg_3742.
- Zinc [cytosol] + H+ [periplasm] => H+ [cytosol] + Zinc [periplasm]. Zinc (Zn+2) transport out via proton antiport (periplasm), encoded by SEED_fig_6666666_304745_peg_3403.
- ATP [cytosol] + H2O [cytosol] + Zinc [periplasm] => ADP [cytosol] + H+ [cytosol] + Phosphate [cytosol] + Zinc [cytosol]. Zinc (Zn+2) transport via ABC system (periplasm) (EC 3.6.3.5), encoded by SEED_fig_6666666_304745_peg_244.

Subsystem: Inorganic Ion Transport and Metabolism